28037.232 (emmamglass/PATHGENN): D-Alanine metabolism
Organism: Streptococcus mitis
3 reactions and 5 genes.
The model file names no subsystems; reactions are grouped by the subsystem or pathway that their identifiers have in BiGG, VMH, KEGG or MetaCyc, so a group may be only a fragment of its pathway.
The model names genes by KEGG entries, such as ckp:ckrop_1741. These are probably homologs, not this organism's own genes.

1. ALAR (rxn38030_c), EC 5.1.1.1
   L-Alanine ⇌ D-Alanine  (cytosol)
   Genes: ckp:ckrop_1741 or smb:smi_0593

2. D-Alanine:poly(ribitol phosphate) ligase (AMP-forming) (rxn06227_c), EC 6.1.1.13
   ATP + D-Alanine + (Ribitol phosphate)n ⇌ O-D-Alanyl-poly(ribitol phosphate) + AMP + H+ + PPi  (cytosol)
   Genes: std:SPPN_11120 or spn:SP_2174

3. ALAALAr (rxn38070_c), EC 6.3.2.4
   ATP + 2 D-Alanine → ADP + Phosphate + H+ + Ala-Ala  (cytosol)
   Genes: std:SPPN_08130